Pathway: Biosynthesis of amino acids - Pseudarthrobacter sp. So.54
KEGG pathway psso01230
Organism: Pseudarthrobacter sp. So.54 (Prokaryotes > Bacteria > Actinomycetota > Pseudarthrobacter)
Genes are placed on KEGG's reference pathway by orthology. The organism may not use every step.
Only part of this genome's gene assignments is listed here.
Class: Pathway map

Valine/isoleucine biosynthesis, pyruvate => valine / 2-oxobutanoate => isoleucine (module M00019, partly present)
1) Pyruvate => (S)-2-Acetolactate. Reaction R00226.
2) (S)-2-Acetolactate <=> 3-Hydroxy-3-methyl-2-oxobutanoic acid (R05071, EC 1.1.1.86). Catalysed by ketol-acid reductoisomerase: ilvC (ACOM2C_05755).
3) 3-Hydroxy-3-methyl-2-oxobutanoic acid => (R)-2,3-Dihydroxy-3-methylbutanoate. (R)-2,3-Dihydroxy-3-methylbutanoate + NADP+ <=> 3-Hydroxy-3-methyl-2-oxobutanoic acid + NADPH + H+ (R04440, EC 1.1.1.86). Catalysed by ketol-acid reductoisomerase: ilvC.
Alternative to steps 2-3: (S)-2-Acetolactate => (R)-2,3-Dihydroxy-3-methylbutanoate. (R)-2,3-Dihydroxy-3-methylbutanoate + NADP+ <=> (S)-2-Acetolactate + NADPH + H+ (R04439, EC 1.1.1.86). Catalysed by ketol-acid reductoisomerase: ilvC.
4) (R)-2,3-Dihydroxy-3-methylbutanoate => 3-Methyl-2-oxobutanoic acid. (R)-2,3-Dihydroxy-3-methylbutanoate <=> 3-Methyl-2-oxobutanoic acid + H2O (R04441, EC 4.2.1.9). Catalysed by dihydroxy-acid dehydratase: ilvD (ACOM2C_05770).
5) 3-Methyl-2-oxobutanoic acid <=> L-Valine. Reaction R01214.
6) New starting compound: 2-Oxobutanoate => (S)-2-Aceto-2-hydroxybutanoate. Reaction R08648.
7) (S)-2-Aceto-2-hydroxybutanoate <=> (R)-3-Hydroxy-3-methyl-2-oxopentanoate (R05069, EC 1.1.1.86). Catalysed by ketol-acid reductoisomerase: ilvC.
8) (R)-3-Hydroxy-3-methyl-2-oxopentanoate => (R)-2,3-Dihydroxy-3-methylpentanoate. (R)-2,3-Dihydroxy-3-methylpentanoate + NADP+ <=> (R)-3-Hydroxy-3-methyl-2-oxopentanoate + NADPH + H+ (R05068, EC 1.1.1.86). Catalysed by ketol-acid reductoisomerase: ilvC.
9) (R)-2,3-Dihydroxy-3-methylpentanoate => (S)-3-Methyl-2-oxopentanoic acid. (R)-2,3-Dihydroxy-3-methylpentanoate <=> (S)-3-Methyl-2-oxopentanoic acid + H2O (R05070, EC 4.2.1.9). Catalysed by dihydroxy-acid dehydratase: ilvD.
10) (S)-3-Methyl-2-oxopentanoic acid <=> L-Isoleucine. Reaction R02199.

Formaldehyde assimilation, ribulose monophosphate pathway (module M00345, partly present)
1) D-Ribulose 5-phosphate + Formaldehyde <=> D-arabino-Hex-3-ulose 6-phosphate. Reaction R05338.
2) D-arabino-Hex-3-ulose 6-phosphate <=> D-Fructose 6-phosphate. Reaction R05339.
3) D-Fructose 6-phosphate <=> D-Fructose 1,6-bisphosphate. ATP + D-Fructose 6-phosphate <=> ADP + D-Fructose 1,6-bisphosphate (R00756, EC 2.7.1.11). Catalysed by ATP-dependent phosphofructokinase / diphosphate-dependent phosphofructokinase: ACOM2C_08460.
4) D-Fructose 1,6-bisphosphate <=> D-Glyceraldehyde 3-phosphate. D-Fructose 1,6-bisphosphate <=> Glycerone phosphate + D-Glyceraldehyde 3-phosphate (R01068, EC 4.1.2.13). Catalysed by fructose-bisphosphate aldolase, class II: fbaA (ACOM2C_14540).

Further reactions
L-Aspartate 4-semialdehyde => (2S,4S)-4-Hydroxy-2,3,4,5-tetrahydrodipicolinate. L-Aspartate 4-semialdehyde + Pyruvate <=> (2S,4S)-4-Hydroxy-2,3,4,5-tetrahydrodipicolinate + H2O (R10147, EC 4.3.3.7). Catalysed by 4-hydroxy-tetrahydrodipicolinate synthase: dapA (ACOM2C_19265).
meso-2,6-Diaminoheptanedioate => L-Lysine. meso-2,6-Diaminoheptanedioate <=> L-Lysine + CO2 (R00451, EC 4.1.1.20). Catalysed by diaminopimelate decarboxylase: lysA (ACOM2C_06345).
L-Homoserine => O-Succinyl-L-homoserine. Succinyl-CoA + L-Homoserine <=> CoA + O-Succinyl-L-homoserine (R01777, EC 2.3.1.46). Catalysed by homoserine O-acetyltransferase/O-succinyltransferase: metX (ACOM2C_18600).
N-Acetyl-L-glutamate => N-Acetyl-L-glutamate 5-phosphate. ATP + N-Acetyl-L-glutamate <=> ADP + N-Acetyl-L-glutamate 5-phosphate (R02649, EC 2.7.2.8). Catalysed by acetylglutamate kinase: argB (ACOM2C_19575).
3-Dehydroquinate => 3-Dehydroshikimate. 3-Dehydroquinate <=> 3-Dehydroshikimate + H2O (R03084, EC 4.2.1.10). Catalysed by 3-dehydroquinate dehydratase II: aroQ (ACOM2C_09820).
2-Phospho-D-glycerate <=> Phosphoenolpyruvate. 2-Phospho-D-glycerate <=> Phosphoenolpyruvate + H2O (R00658, EC 4.2.1.11). Catalysed by enolase 1/2/3: eno (ACOM2C_17775).
Indoleglycerol phosphate => L-Tryptophan. L-Serine + Indoleglycerol phosphate <=> L-Tryptophan + D-Glyceraldehyde 3-phosphate + H2O (R02722, EC 4.2.1.20). Catalysed by tryptophan synthase alpha chain: trpA (ACOM2C_00990).
D-Erythrose 4-phosphate + D-Fructose 6-phosphate <=> Sedoheptulose 7-phosphate + D-Glyceraldehyde 3-phosphate. Sedoheptulose 7-phosphate + D-Glyceraldehyde 3-phosphate <=> D-Erythrose 4-phosphate + D-Fructose 6-phosphate (R08575, EC 2.2.1.2). Catalysed by transaldolase: tal (ACOM2C_03145).
D-Xylulose 5-phosphate <=> D-Ribulose 5-phosphate. D-Ribulose 5-phosphate <=> D-Xylulose 5-phosphate (R01529, EC 5.1.3.1). Catalysed by ribulose-phosphate 3-epimerase: rpe (ACOM2C_00905).
(R)-2-Methylmalate => 2-Methylmaleate. (R)-2-Methylmalate <=> 2-Methylmaleate + H2O (R03896, EC 4.2.1.35). Catalysed by 3-isopropylmalate/(R)-2-methylmalate dehydratase large subunit: leuC (ACOM2C_05655); 3-isopropylmalate/(R)-2-methylmalate dehydratase small subunit: leuD (ACOM2C_05650).
2-Methylmaleate => D-erythro-3-Methylmalate. 2-Methylmaleate + H2O <=> D-erythro-3-Methylmalate (R03898, EC 4.2.1.35). Catalysed by 3-isopropylmalate/(R)-2-methylmalate dehydratase large subunit: leuC; 3-isopropylmalate/(R)-2-methylmalate dehydratase small subunit: leuD.
Prephenate => Phenylpyruvate. Prephenate <=> Phenylpyruvate + H2O + CO2 (R01373, EC 4.2.1.51). Catalysed by prephenate dehydratase: pheA (ACOM2C_13215).
Phenylpyruvate => L-Phenylalanine. L-Phenylalanine + 2-Oxoglutarate <=> Phenylpyruvate + L-Glutamate (R00694, EC 2.6.1.1). Catalysed by aspartate aminotransferase: ACOM2C_19045.
3-(4-Hydroxyphenyl)pyruvate => L-Tyrosine. L-Tyrosine + 2-Oxoglutarate <=> 3-(4-Hydroxyphenyl)pyruvate + L-Glutamate (R00734, EC 2.6.1.1). Catalysed by aspartate aminotransferase: ACOM2C_19045.
L-Arogenate => L-Phenylalanine. L-Arogenate <=> L-Phenylalanine + H2O + CO2 (R00691, EC 4.2.1.51). Catalysed by prephenate dehydratase: pheA.
5-Phospho-alpha-D-ribose 1-diphosphate => 1-(5-Phospho-D-ribosyl)-ATP. 1-(5-Phospho-D-ribosyl)-ATP + Diphosphate <=> ATP + 5-Phospho-alpha-D-ribose 1-diphosphate (R01071, EC 2.4.2.17). Catalysed by ATP phosphoribosyltransferase: hisG (ACOM2C_00940).
N-(5'-Phospho-D-1'-ribulosylformimino)-5-amino-1-(5''-phospho-D-ribosyl)-4-imidazolecarboxamide => D-erythro-1-(Imidazol-4-yl)glycerol 3-phosphate. N-(5'-Phospho-D-1'-ribulosylformimino)-5-amino-1-(5''-phospho-D-ribosyl)-4-imidazolecarboxamide + L-Glutamine <=> D-erythro-1-(Imidazol-4-yl)glycerol 3-phosphate + 1-(5'-Phosphoribosyl)-5-amino-4-imidazolecarboxamide + L-Glutamate (R04558, EC 4.3.2.10). Catalysed by imidazole glycerol-phosphate synthase subunit HisF: hisF (ACOM2C_00945).
3-Methyl-2-oxobutanoic acid => alpha-Isopropylmalate. alpha-Isopropylmalate + CoA <=> Acetyl-CoA + 3-Methyl-2-oxobutanoic acid + H2O (R01213, EC 2.3.3.13). Catalysed by 2-isopropylmalate synthase: leuA (ACOM2C_03880).
alpha-Isopropylmalate => (2R,3S)-3-Isopropylmalate. (2R,3S)-3-Isopropylmalate <=> alpha-Isopropylmalate (R10170, EC 4.2.1.33). Catalysed by 3-isopropylmalate/(R)-2-methylmalate dehydratase large subunit: leuC; 3-isopropylmalate/(R)-2-methylmalate dehydratase small subunit: leuD.
L-Aspartate <=> Oxaloacetate. L-Aspartate + 2-Oxoglutarate <=> Oxaloacetate + L-Glutamate (R00355, EC 2.6.1.1). Catalysed by aspartate aminotransferase: ACOM2C_19045.
L-Glutamate => L-Glutamine. ATP + L-Glutamate + Ammonia <=> ADP + Orthophosphate + L-Glutamine (R00253, EC 6.3.1.2). Catalysed by glutamine synthetase: glnA (ACOM2C_00505).
Glycine <=> L-Serine. 5,10-Methylenetetrahydrofolate + Glycine + H2O <=> Tetrahydrofolate + L-Serine (R00945, EC 2.1.2.1). Catalysed by glycine hydroxymethyltransferase: glyA (ACOM2C_01825).
